Alanine, aspartate and glutamate metabolism in Xanthomonas campestris pv. campestris (strain B100)
Subsystem of Path2Models BMID000000141117, a genome-scale metabolic model of Xanthomonas campestris pv. campestris (strain B100). It holds 25 reactions and 45 genes.
The model assigns no subsystems; reactions are grouped by the KEGG pathway of their KEGG reaction, so a group may be only a fragment of its pathway. Arrows are two-way because the pipeline did not curate directions.

- H2O + L-glutamine zwitterion + 5-phosphoribosyl diphosphate <=> diphosphate(3-) + 5-phosphonato-D-ribosylaminium(1-) + L-glutamate in the intracellular. 5-phosphoribosylamine:diphosphate phospho-alpha-D-ribosyltransferase (glutamate-amidating) (EC 2.4.2.14), encoded by xccb100_3399 or MetaCyc_GHW4_3477_MONOMER.
- H2O + 2 ATP + L-glutamine zwitterion + bicarbonate <=> 2 H(+) + carbamoyl phosphate(2-) + 2 ADP + L-glutamate + phosphate in the intracellular. hydrogen-carbonate:L-glutamine amido-ligase (ADP-forming, carbamate-phosphorylating) (EC 6.3.5.5), encoded by xccb100_2129 or xccb100_2131 or MetaCyc_GHW4_2174_MONOMER or MetaCyc_GHW4_2176_MONOMER.
- H(+) + N-carbamoyl-L-aspartate(2-) + phosphate <=> carbamoyl phosphate(2-) + L-aspartate(1-) in the intracellular. carbamoyl-phosphate:L-aspartate carbamoyltransferase (EC 2.1.3.2), encoded by xccb100_1415 or MetaCyc_GHW4_1441_MONOMER.
- H(+) + IMP(2-) + L-aspartate(1-) + GTP <=> 2 H(+) + GDP(2-) + N(6)-(1,2-dicarboxylatoethyl)-AMP(4-) + phosphate in the intracellular. IMP:L-aspartate ligase (GDP-forming) (EC 6.3.4.4), encoded by xccb100_3290 or MetaCyc_GHW4_3357_MONOMER.
- AMP + fumarate(2-) <=> N(6)-(1,2-dicarboxylatoethyl)-AMP(4-) in the intracellular. N6-(1,2-dicarboxyethyl)AMP AMP-lyase (fumarate-forming) (EC 4.3.2.2), encoded by xccb100_2781 or MetaCyc_GHW4_2842_MONOMER.
- H2O + ATP + L-glutamine zwitterion + L-aspartate(1-) <=> H(+) + diphosphate(3-) + AMP + L-asparagine zwitterion + L-glutamate in the intracellular. L-aspartate:L-glutamine amido-ligase (AMP-forming) (EC 6.3.5.4), encoded by xccb100_2866 or xccb100_2908 or xccb100_3494 or xccb100_0036 or xccb100_0037 or MetaCyc_GHW4_2927_MONOMER or MetaCyc_GHW4_2970_MONOMER.
- NH4(+) + L-aspartate(1-) <=> L-asparagine zwitterion + H2O in the intracellular. L-Asparagine amidohydrolase (EC 3.5.1.1, 3.5.1.38, 3.5.5.4), encoded by xccb100_3494 or xccb100_2866 or xccb100_2908 or MetaCyc_GHW4_3577_MONOMER.
- H(+) + diphosphate(3-) + AMP + L-asparagine zwitterion <=> NH4(+) + ATP + L-aspartate(1-) in the intracellular. L-aspartate:ammonia ligase (AMP-forming) (EC 6.3.1.1, 6.3.5.4), encoded by xccb100_2866 or xccb100_2908 or xccb100_3494 or MetaCyc_GHW4_2927_MONOMER or MetaCyc_GHW4_2970_MONOMER.
- D-aspartate(1-) <=> L-aspartate(1-) in the intracellular. aspartate racemase (EC 5.1.1.13), encoded by xccb100_2480.
- H(+) + diphosphate(3-) + AMP + (N(omega)-L-arginino)succinate(1-) <=> L-citrulline zwitterion + ATP + L-aspartate(1-) in the intracellular. L-Citrulline:L-aspartate ligase (AMP-forming) (EC 6.3.4.5), encoded by xccb100_1932 or MetaCyc_GHW4_1968_MONOMER.
- pyruvate + L-aspartate(1-) <=> L-alanine zwitterion + oxaloacetate in the intracellular. L-alanine:oxaloacetate aminotransferase (EC 2.6.1.12), encoded by xccb100_0833.
- pyruvate + L-glutamate <=> 2-oxoglutarate + L-alanine zwitterion in the intracellular. L-Alanine:2-oxoglutarate aminotransferase (EC 2.6.1.2), encoded by xccb100_0833.
- H(+) + 2-oxoglutarate + L-glutamine zwitterion + NADPH <=> NADP(+) + 2 L-glutamate in the intracellular. L-Glutamate:NADP+ oxidoreductase (transaminating) (EC 1.4.1.13), encoded by xccb100_0036 or xccb100_0037 or xccb100_1807 or xccb100_2866 or xccb100_2908 or MetaCyc_GHW4_36_MONOMER or MetaCyc_GHW4_37_MONOMER.
- H(+) + NADH(2-) + 2-oxoglutarate + L-glutamine zwitterion <=> NAD(+) + 2 L-glutamate in the intracellular. L-glutamate:NAD+ oxidoreductase (transaminating) (EC 1.4.1.14), encoded by xccb100_0036 or xccb100_0037 or xccb100_1807 or xccb100_2866 or xccb100_2908.
- H2O + NAD(+) + L-glutamate <=> H(+) + NADH(2-) + NH4(+) + 2-oxoglutarate in the intracellular. L-glutamate:NAD+ oxidoreductase (deaminating) (EC 1.4.1.2, 1.4.1.3, 1.4.1.4), encoded by xccb100_1807 or xccb100_0036 or xccb100_0037.
- H2O + NADP(+) + L-glutamate <=> H(+) + NH4(+) + 2-oxoglutarate + NADPH in the intracellular. L-Glutamate:NADP+ oxidoreductase (deaminating) (EC 1.4.1.13, 1.4.1.2, 1.4.1.3, 1.4.1.4), encoded by xccb100_0036 or xccb100_0037 or xccb100_1807 or MetaCyc_GHW4_36_MONOMER or MetaCyc_GHW4_37_MONOMER.
- oxaloacetate + L-glutamate <=> 2-oxoglutarate + L-aspartate(1-) in the intracellular. L-Aspartate:2-oxoglutarate aminotransferase (EC 2.6.1.1), encoded by xccb100_0833 or MetaCyc_GHW4_108_MONOMER or MetaCyc_GHW4_1999_MONOMER or MetaCyc_GHW4_3155_MONOMER.
- H(+) + L-glutamine zwitterion + ADP + phosphate <=> NH4(+) + ATP + L-glutamate in the intracellular. L-Glutamate:ammonia ligase (ADP-forming) (EC 6.3.1.2), encoded by xccb100_0205 or xccb100_1824 or xccb100_1826 or MetaCyc_GHW4_208_MONOMER or MetaCyc_GHW4_1857_MONOMER or MetaCyc_GHW4_1859_MONOMER.
- 2 H2O + (S)-1-pyrroline-5-carboxylate + NAD(+) <=> H(+) + NADH(2-) + L-glutamate in the intracellular. (S)-1-pyrroline-5-carboxylate:NAD+ oxidoreductase (EC 1.5.1.-, 1.5.1.12), encoded by xccb100_4021 or MetaCyc_GHW4_4109_MONOMER.
- 2 H2O + (S)-1-pyrroline-5-carboxylate + NADP(+) <=> H(+) + NADPH + L-glutamate in the intracellular. (S)-1-pyrroline-5-carboxylate:NADP+ oxidoreductase (EC 1.5.1.12), encoded by xccb100_4021.
- L-glutamine zwitterion + beta-D-fructofuranose 6-phosphate(2-) <=> 2-ammonio-2-deoxy-D-glucopyranose 6-phosphate(1-) + L-glutamate in the intracellular. L-glutamine:D-fructose-6-phosphate isomerase (deaminating) (EC 2.6.1.16), encoded by xccb100_0786 or xccb100_3781 or MetaCyc_GHW4_802_MONOMER or MetaCyc_GHW4_3868_MONOMER.
- H2O + L-glutamine zwitterion <=> NH4(+) + L-glutamate in the intracellular. L-Glutamine amidohydrolase (EC 1.4.1.13, 1.4.7.1, 3.5.1.2, 3.5.1.38, 4.3.3.6, 6.3.5.4, 6.3.5.5), encoded by xccb100_0205 or xccb100_1824 or xccb100_1826 or MetaCyc_GHW4_36_MONOMER or MetaCyc_GHW4_37_MONOMER or MetaCyc_GHW4_2174_MONOMER or MetaCyc_GHW4_2176_MONOMER or MetaCyc_GHW4_2927_MONOMER or MetaCyc_GHW4_2970_MONOMER.
- H2O + L-alanine zwitterion + NAD(+) <=> H(+) + NADH(2-) + NH4(+) + pyruvate in the intracellular. L-Alanine:NAD+ oxidoreductase (deaminating) (EC 1.4.1.1), encoded by xccb100_0833.
- pyruvate + glycine <=> L-alanine zwitterion + glyoxylate in the intracellular. L-Alanine:glyoxylate aminotransferase (EC 2.6.1.44), encoded by xccb100_0833 or MetaCyc_GHW4_2171_MONOMER.
- L-argininium(1+) + fumarate(2-) <=> (N(omega)-L-arginino)succinate(1-) in the intracellular. 2-(Nomega-L-arginino)succinate arginine-lyase (fumarate-forming) (EC 4.3.2.1), encoded by xccb100_1937 or MetaCyc_GHW4_1973_MONOMER.

Genes: xccb100_3399, MetaCyc_GHW4_3477_MONOMER, xccb100_2781, MetaCyc_GHW4_2842_MONOMER, xccb100_3290, MetaCyc_GHW4_3357_MONOMER, xccb100_2129, xccb100_2131, MetaCyc_GHW4_2174_MONOMER, MetaCyc_GHW4_2176_MONOMER, xccb100_1415, MetaCyc_GHW4_1441_MONOMER, xccb100_2866, xccb100_2908, xccb100_3494, xccb100_0036, xccb100_0037, MetaCyc_GHW4_2927_MONOMER, MetaCyc_GHW4_2970_MONOMER, MetaCyc_GHW4_3577_MONOMER, xccb100_2480, xccb100_1932, MetaCyc_GHW4_1968_MONOMER, xccb100_1937, MetaCyc_GHW4_1973_MONOMER, xccb100_0833, xccb100_1807, MetaCyc_GHW4_36_MONOMER, MetaCyc_GHW4_37_MONOMER, xccb100_0205, xccb100_1824, xccb100_1826, MetaCyc_GHW4_208_MONOMER, MetaCyc_GHW4_1857_MONOMER, MetaCyc_GHW4_1859_MONOMER, xccb100_4021, MetaCyc_GHW4_4109_MONOMER, xccb100_0786, xccb100_3781, MetaCyc_GHW4_802_MONOMER, MetaCyc_GHW4_3868_MONOMER, MetaCyc_GHW4_2171_MONOMER, MetaCyc_GHW4_108_MONOMER, MetaCyc_GHW4_1999_MONOMER, MetaCyc_GHW4_3155_MONOMER